m9-EX_glc_e:7.44Context_Model (extrevaro/e-merlin): Alternate Carbon and Nitrogen source, Hydroxy proline metabolism
Organism: Pseudomonas putida KT2440
3 reactions and 3 genes.
The model file names no subsystems; reactions are grouped by the subsystem or pathway that their identifiers have in BiGG, VMH, KEGG or MetaCyc, so a group may be only a fragment of its pathway.

1. 4 hydroxyproline epimerase (4HPROE)
   Trans 4 Hydroxy L proline C5H9NO3 <-> Cis 4 Hydroxy D proline  (cytosol)
   Genes: PP_1258

2. Cis 4 hydroxy D proline oxidase (4HDPROO)
   Cis 4 Hydroxy D proline + 2 Ferricytochrome c C42H52FeN8O6S2 -> 1 pyrroline 4 hydroxy 2 carboxylate + 2 Ferrocytochrome c C42H53FeN8O6S2 + H+  (cytosol)
   Genes: PP_1255

3. 1 Pyrroline 4 hydroxy 2 carboxylate aminohydrolase  decyclizing (1PY4h3cAH)
   1 pyrroline 4 hydroxy 2 carboxylate + H2O + H+ -> 2 5 Dioxopentanoate C5H5O4 + Ammonium  (cytosol)
   Genes: PP_1257